One subsystem of Path2Models BMID000000142480, a genome-scale metabolic model of Ruminococcus bromii L2-63: 4 reactions and 5 genes.
The model assigns no subsystems; reactions are grouped by the KEGG pathway of their KEGG reaction, so a group may be only a fragment of its pathway. Arrows are two-way because the pipeline did not curate directions.

1. butanal:NAD+ oxidoreductase (CoA-acylating), EC 1.2.1.10, 1.2.1.57
   H(+) + NADH(2-) + butanoyl-CoA <-> butanal + CoA + NAD(+)  (intracellular)
   Genes: RBR_03880

2. pyruvate:pyruvate acetaldehydetransferase (decarboxylating), EC 2.2.1.6, 4.1.3.18
   H(+) + 2 pyruvate <-> CO(2) + 2-acetyllactate  (intracellular)
   Genes: RBR_05610 or RBR_10870 or RBR_10880

3. pyruvate:ferredoxin 2-oxidoreductase (CoA-acetylating), EC 1.2.7.-, 1.2.7.1
   H(+) + CO(2) + reduced ferredoxin + acetyl-CoA(4-) <-> CoA + oxidized ferredoxin + pyruvate  (intracellular)
   Genes: RBR_07260

4. Acetyl-CoA:formate C-acetyltransferase, EC 1.97.1.4, 2.3.1.54
   CoA + pyruvate <-> acetyl-CoA(4-) + formate  (intracellular)
   Genes: RBR_07260

Genes: RBR_05610, RBR_10870, RBR_10880, RBR_07260, RBR_03880

Subsystem: Butanoate metabolism